Pentose phosphate pathway in Kingella denitrificans isolate GC77
Subsystem of AGORA2 Kingella denitrificans isolate GC77, a genome-scale metabolic model of Kingella denitrificans isolate GC77, version 2.01. It holds 14 reactions and 13 genes.
Reactions are grouped by the subsystem they have in other AGORA2 strains.

1. Sedoheptulose 1,7-bisphosphate D-glyceraldehyde-3-phosphate-lyase, EC 4.1.2.13
   Sedoheptulose 1,7-bisphosphate ⇌ Dihydroxyacetone phosphate + D-Erythrose 4-phosphate  (cytoplasm)
   Genes: CJZ77_RS07440

2. Transaldolase, EC 2.2.1.2
   Glyceraldehyde 3-phosphate + Sedoheptulose 7-phosphate ⇌ D-Erythrose 4-phosphate + D-Fructose 6-phosphate  (cytoplasm)
   Genes: CJZ77_RS02280 or CJZ77_RS03845

3. Transketolase, EC 2.2.1.1
   D-Erythrose 4-phosphate + D-xylulose 5-phosphate(2-) ⇌ D-Fructose 6-phosphate + Glyceraldehyde 3-phosphate  (cytoplasm)
   Genes: CJZ77_RS03935

4. 2-dehydro-3-deoxy-D-gluconate-6-phosphate, EC 4.1.2.14
   2-Dehydro-3-deoxy-D-gluconate 6-phosphate ⇌ Glyceraldehyde 3-phosphate + Pyruvate  (cytoplasm)
   Genes: CJZ77_RS10035 and CJZ77_RS10035

5. Transketolase, EC 2.2.1.1
   alpha-D-Ribose 5-phosphate + D-xylulose 5-phosphate(2-) ⇌ Glyceraldehyde 3-phosphate + Sedoheptulose 7-phosphate  (cytoplasm)
   Genes: CJZ77_RS03935

6. beta-D-Glucose-6-phosphateNADP+ 1-oxoreductase, EC 1.1.1.49
   beta-D-glucose 6-phosphate + NADP+ ⇌ 6-phospho-D-glucono-1,5-lactone + H+ + NADPH  (cytoplasm)
   Genes: CJZ77_RS06100

7. Glucose 6-Phosphate Dehydrogenase, EC 1.1.1.363, 1.1.1.49
   D-Glucose 6-phosphate + NADP+ ⇌ 6-phospho-D-glucono-1,5-lactone + H+ + NADPH  (cytoplasm)
   Genes: CJZ77_RS06100

8. 6-Phosphogluconolactonase, EC 3.1.1.31
   6-phospho-D-glucono-1,5-lactone + H2O → 6-Phospho-D-gluconate + H+  (cytoplasm)
   Genes: CJZ77_RS06680

9. 6-phosphogluconate dehydratase, EC 4.2.1.12
   6-Phospho-D-gluconate → 2-Dehydro-3-deoxy-D-gluconate 6-phosphate + H2O  (cytoplasm)
   Genes: CJZ77_RS08585

10. Phosphogluconate Dehydrogenase, EC 1.1.1.351, 1.1.1.44
   6-Phospho-D-gluconate + NADP+ → CO2 + NADPH + D-ribulose 5-phosphate(2-)  (cytoplasm)
   Genes: CJZ77_RS08640

11. Ribulose 5-Phosphate 3-Epimerase, EC 5.1.3.1
   D-ribulose 5-phosphate(2-) ⇌ D-xylulose 5-phosphate(2-)  (cytoplasm)
   Genes: CJZ77_RS00130

12. Ribose-5-Phosphate Isomerase, EC 5.3.1.6
   alpha-D-Ribose 5-phosphate ⇌ D-ribulose 5-phosphate(2-)  (cytoplasm)
   Genes: CJZ77_RS05315 or CJZ77_RS01335

13. phosphogluconate dehydrogenase, NAD-dependent
   6-Phospho-D-gluconate + NAD+ → CO2 + NADH + D-ribulose 5-phosphate(2-)  (cytoplasm)
   Genes: CJZ77_RS08640

14. Phosphoribosylpyrophosphate Synthetase, EC 2.7.6.1
   ATP + alpha-D-Ribose 5-phosphate ⇌ AMP + H+ + 5-Phospho-alpha-D-ribose 1-diphosphate  (cytoplasm)
   Genes: CJZ77_RS00715